One subsystem of AGORA2 Staphylococcus aureus M1064, a genome-scale metabolic model of Staphylococcus aureus M1064, version 2.01: 3 reactions and 2 genes.

1. 6, 7-Dihydropteridine Reductase, EC 1.5.1.34
   6,7-dihydrobiopterin + H+ + NADH -> NAD+ + 5,6,7,8-tetrahydrobiopterin  (cytosol)
   Genes: U5K_RS05300

2. GTP Cyclohydrolase I, EC 3.5.4.16
   GTP + H2O -> 7,8-dihydroneopterin 3-triphosphate(4-) + Formate + H+  (cytosol)
   Genes: 1158465.3.1098_2.peg

3. NADPH:6, 7-Dihydropteridine Oxidoreductase Ec:1.5.1.34
   6,7-dihydrobiopterin + H+ + NADPH -> NADP+ + 5,6,7,8-tetrahydrobiopterin  (cytosol)
   Genes: U5K_RS05300

Genes: U5K_RS05300, 1158465.3.1098_2.peg

Subsystem: Tetrahydrobiopterin metabolism